One subsystem of 2702.337 (emmamglass/Gardnerella_Pangenome), a genome-scale metabolic model of Gardnerella vaginalis: 4 reactions and 4 genes.
The model file names no subsystems; reactions are grouped by the subsystem or pathway that their identifiers have in BiGG, VMH, KEGG or MetaCyc, so a group may be only a fragment of its pathway.
The model names genes by KEGG entries, such as ptt:VY86_02615. These are probably homologs, not this organism's own genes.

- (R)-S-Lactoylglutathione + H2O <=> D-Lactate + GSH + H+ in the cytosol. Glyoxalase Ii (EC 3.1.2.6), encoded by ptt:VY86_02615.
- CoA + Pyruvate <=> Acetyl-CoA + Formate in the cytosol. Pyruvate Formate Lyase (EC 2.3.1.54), encoded by gvg:HMPREF0421_20633.
- NTP + Pyruvate <=> NDP + Phosphoenolpyruvate + H+ in the cytosol. NTP:pyruvate O2-phosphotransferase (EC 2.7.1.40), encoded by gvh:HMPREF9231_0596.
- H2O + CO2 + Phosphoenolpyruvate <=> Phosphate + Oxaloacetate + H+ in the cytosol. Phosphoenolpyruvate Carboxylase (EC 4.1.1.31), encoded by gvh:HMPREF9231_0029.

Genes: ptt:VY86_02615, gvg:HMPREF0421_20633, gvh:HMPREF9231_0596, gvh:HMPREF9231_0029

Subsystem: Pyruvate metabolism